# Butanoate metabolism - Pseudomonas fluorescens A506
KEGG pathway pfc00650
Organism: Pseudomonas fluorescens A506 (Prokaryotes > Bacteria > other Gammaproteobacteria > Pseudomonas)
Derived from the reference map by orthology, which does not show that the pathway is active here.
Class: Metabolism > Carbohydrate metabolism

GABA (gamma-Aminobutyrate) shunt (module M00027, partly present):
Step 1: L-Glutamate => 4-Aminobutanoate. Reaction R00261. No gene is listed for this step.
Step 2: 4-Aminobutanoate <=> Succinate semialdehyde. 4-Aminobutanoate + 2-Oxoglutarate <=> Succinate semialdehyde + L-Glutamate (R01648, EC 2.6.1.19). Catalysed by 4-aminobutyrate aminotransferase / (S)-3-amino-2-methylpropionate transaminase / 5-aminovalerate transaminase: PflA506_1096; 5-aminovalerate/4-aminobutyrate aminotransferase: gabT (PflA506_0192).
Step 3: Succinate semialdehyde => Succinate. Succinate semialdehyde + NAD+ + H2O <=> Succinate + NADH + H+ (R00713, EC 1.2.1.16, 1.2.1.24). Catalysed by succinate-semialdehyde dehydrogenase / glutarate-semialdehyde dehydrogenase: gabD (PflA506_0191); succinate-semialdehyde dehydrogenase: yneI (PflA506_3525). Alternatively: Succinate semialdehyde + NADP+ + H2O <=> Succinate + NADPH + H+ (R00714, EC 1.2.1.16, 1.2.1.79). Catalysed by succinate-semialdehyde dehydrogenase / glutarate-semialdehyde dehydrogenase: gabD; succinate-semialdehyde dehydrogenase: yneI.

Ketone body biosynthesis, acetyl-CoA => acetoacetate/3-hydroxybutyrate/acetone (module M00088, partly present):
Step 1: Acetyl-CoA <=> Acetoacetyl-CoA. 2 Acetyl-CoA <=> CoA + Acetoacetyl-CoA (R00238, EC 2.3.1.9). Catalysed by acetyl-CoA C-acetyltransferase: PflA506_0633, PflA506_2119, PflA506_2282, PflA506_2503, PflA506_2697, PflA506_3967.
Step 2: Acetoacetyl-CoA + Acetyl-CoA => (S)-3-Hydroxy-3-methylglutaryl-CoA. Reaction R01978. No gene is listed for this step.
Step 3: (S)-3-Hydroxy-3-methylglutaryl-CoA => Acetoacetate + Acetyl-CoA. (S)-3-Hydroxy-3-methylglutaryl-CoA <=> Acetyl-CoA + Acetoacetate (R01360, EC 4.1.3.4). Catalysed by hydroxymethylglutaryl-CoA lyase: liuE (PflA506_3258).
Step 4: Acetoacetate <=> (R)-3-Hydroxybutanoate. (R)-3-Hydroxybutanoate + NAD+ <=> Acetoacetate + NADH + H+ (R01361, EC 1.1.1.30). Catalysed by 3-hydroxybutyrate dehydrogenase: bdhA (PflA506_2397).
Step 5: From the product of step 3: Acetoacetate => Acetone. Reaction R01366. No gene is listed for this step.

Further reactions:
* Acetoacetate <=> Acetoacetyl-CoA. Succinyl-CoA + Acetoacetate <=> Succinate + Acetoacetyl-CoA (R00410, EC 2.8.3.5). Catalysed by 3-oxoacid CoA-transferase subunit A: scoA (PflA506_2121).
* Acetoacetate => Acetoacetyl-CoA. ATP + Acetoacetate + CoA <=> AMP + Diphosphate + Acetoacetyl-CoA (R01357, EC 6.2.1.16). Catalysed by acetoacetyl-CoA synthetase: acsA1 (PflA506_2396).
* Succinate <=> Fumarate. Quinone + Succinate <=> Hydroquinone + Fumarate (R02164, EC 1.3.5.1). Catalysed by succinate dehydrogenase flavoprotein subunit: sdhA (PflA506_1839); succinate dehydrogenase iron-sulfur subunit: sdhB (PflA506_1840); succinate dehydrogenase cytochrome b subunit: sdhC (PflA506_1837); succinate dehydrogenase membrane anchor subunit: sdhD (PflA506_1838).
* Pyruvate => (S)-2-Acetolactate. (S)-2-Acetolactate + CO2 <=> 2 Pyruvate (R00226, EC 2.2.1.6). Catalysed by acetolactate synthase I/II/III large subunit: PflA506_1516, ilvB (PflA506_4513), PflA506_5347; acetolactate synthase I/III small subunit: ilvN (PflA506_4512).
* (R)-Acetoin <=> (R,R)-Butane-2,3-diol. (R,R)-Butane-2,3-diol + NAD+ <=> (R)-Acetoin + NADH + H+ (R02946, EC 1.1.1.4). Catalysed by meso-butanediol dehydrogenase / (S,S)-butanediol dehydrogenase / diacetyl reductase: budC (PflA506_2313).
* Diacetyl => (R)-Acetoin. (R)-Acetoin + NAD+ <=> Diacetyl + NADH + H+ (R02855, EC 1.1.1.303). Catalysed by meso-butanediol dehydrogenase / (S,S)-butanediol dehydrogenase / diacetyl reductase: budC.
* Diacetyl => (S)-Acetoin. Diacetyl + NADH + H+ <=> (S)-Acetoin + NAD+ (R09078, EC 1.1.1.304). Catalysed by meso-butanediol dehydrogenase / (S,S)-butanediol dehydrogenase / diacetyl reductase: budC.
* (S)-Acetoin <=> (S,S)-Butane-2,3-diol. (S,S)-Butane-2,3-diol + NAD+ <=> (S)-Acetoin + NADH + H+ (R03707, EC 1.1.1.76). Catalysed by meso-butanediol dehydrogenase / (S,S)-butanediol dehydrogenase / diacetyl reductase: budC.
* Butanoyl-CoA => Crotonoyl-CoA. Butanoyl-CoA + FAD <=> FADH2 + Crotonoyl-CoA (R01175, EC 1.3.8.1). Catalysed by butyryl-CoA dehydrogenase: acdA (PflA506_2696).
* Crotonoyl-CoA => Butanoyl-CoA. Butanoyl-CoA + NAD+ <=> Crotonoyl-CoA + NADH + H+ (R01171, EC 1.3.1.44). Catalysed by enoyl-[acyl-carrier protein] reductase / trans-2-enoyl-CoA reductase (NAD+): PflA506_1674.
* Crotonoyl-CoA <=> (S)-3-Hydroxybutanoyl-CoA. (S)-3-Hydroxybutanoyl-CoA <=> Crotonoyl-CoA + H2O (R03026, EC 4.2.1.17). Catalysed by enoyl-CoA hydratase: fadB1x (PflA506_2695); 3-hydroxyacyl-CoA dehydrogenase / enoyl-CoA hydratase / 3-hydroxybutyryl-CoA epimerase: PflA506_3966; 3-hydroxyacyl-CoA dehydrogenase / enoyl-CoA hydratase / 3-hydroxybutyryl-CoA epimerase / enoyl-CoA isomerase: fadB (PflA506_1567).
* (S)-3-Hydroxybutanoyl-CoA <=> Acetoacetyl-CoA. (S)-3-Hydroxybutanoyl-CoA + NAD+ <=> Acetoacetyl-CoA + NADH + H+ (R01975, EC 1.1.1.35). Catalysed by 3-hydroxyacyl-CoA dehydrogenase / enoyl-CoA hydratase / 3-hydroxybutyryl-CoA epimerase: PflA506_3966; 3-hydroxyacyl-CoA dehydrogenase / enoyl-CoA hydratase / 3-hydroxybutyryl-CoA epimerase / enoyl-CoA isomerase: fadB.
* (S)-3-Hydroxybutanoyl-CoA <=> (R)-3-Hydroxybutanoyl-CoA (R03276, EC 5.1.2.3). Catalysed by 3-hydroxyacyl-CoA dehydrogenase / enoyl-CoA hydratase / 3-hydroxybutyryl-CoA epimerase: PflA506_3966; 3-hydroxyacyl-CoA dehydrogenase / enoyl-CoA hydratase / 3-hydroxybutyryl-CoA epimerase / enoyl-CoA isomerase: fadB.
* (R)-3-Hydroxybutanoyl-CoA <=> Crotonoyl-CoA. (R)-3-Hydroxybutanoyl-CoA <=> Crotonoyl-CoA + H2O (R03027, EC 4.2.1.55). Catalysed by 3-hydroxybutyryl-CoA dehydratase: PflA506_4144.
* (R)-3-Hydroxybutanoyl-CoA <=> Poly-beta-hydroxybutyrate. n (R)-3-Hydroxybutanoyl-CoA <=> Poly-beta-hydroxybutyrate + n CoA (R04254, EC 2.3.1.304). Catalysed by poly[(R)-3-hydroxyalkanoate] polymerase subunit PhaC: phaC (PflA506_0386), phaA (PflA506_0388).
* 2-Hydroxyglutarate <=> 2-Hydroxyglutaryl-CoA. Acetyl-CoA + 2-Hydroxyglutarate <=> Acetate + 2-Hydroxyglutaryl-CoA (R04000, EC 2.8.3.12). Catalysed by glutaconate CoA-transferase, subunit A: catI (PflA506_1320); glutaconate CoA-transferase, subunit B: catJ (PflA506_1321).
* Succinyl-CoA <=> Succinate. Succinyl-CoA + Acetate <=> Acetyl-CoA + Succinate (R10343, EC 2.8.3.18). Catalysed by succinyl-CoA:acetate CoA-transferase: PflA506_0107.
* meso-2,3-Butanediol <=> (R)-Acetoin. meso-2,3-Butanediol + NAD+ <=> (R)-Acetoin + NADH + H+ (R10505, EC 1.1.1.-). Catalysed by meso-butanediol dehydrogenase / (S,S)-butanediol dehydrogenase / diacetyl reductase: budC.

Other genes on the map:
* PflA506_2120: 3-oxoacid CoA-transferase,
